Methane metabolism in Campylobacter jejuni subsp jejuni 2008 831
Subsystem of AGORA2 Campylobacter jejuni subsp jejuni 2008 831, a genome-scale metabolic model of Campylobacter jejuni subsp jejuni 2008 831, version 2.01. It holds 3 reactions and 2 genes.

1. alpha,beta-Dihydroxyethyl-TPP:formaldehyde glycolaldehydetransferase
   alpha,beta-Dihydroxyethyl-ThDP + formaldehyde <=> glycerone + proton + Thiamine diphosphate  (cytosol)
   Genes: WP_002858717.1

2. D-Xylulose-5-phosphate:formaldehyde glycolaldehydetransferase
   formaldehyde + D-xylulose 5-phosphate(2-) <=> glycerone + Glyceraldehyde 3-phosphate  (cytosol)
   Genes: WP_002858717.1

3. 5,10-Methylenetetrahydromethanopterin: NADP+ Oxidoreductase
   5,10-Methylenetetrahydromethanopterin + Nicotinamide adenine dinucleotide phosphate <=> 5,10-Methenyl-5,6,7,8-tetrahydromethanopterin + Nicotinamide adenine dinucleotide phosphate - reduced  (cytosol)
   Genes: WP_002868218.1